One subsystem of Gut microbiome atlas model msp_1099c, a genome-scale metabolic model of Bifidobacterium thermacidophilum (metagenomic species pangenome msp_1099c): 3 reactions.
The model file names no subsystems; reactions are grouped by the subsystem or pathway that their identifiers have in BiGG, VMH, KEGG or MetaCyc, so a group may be only a fragment of its pathway.

- 2 NADPH + 2 H+ + Trinitrotoluene => H2O + 2 NADP + 4-Hydroxylamino-2,6-dinitrotoluene in the cytosol. rxn07804 (EC 1.-.-.-), no gene assigned.
- 2 NADH + 2 H+ + Trinitrotoluene => H2O + 2 NAD + 4-Hydroxylamino-2,6-dinitrotoluene in the cytosol. rxn07807 (EC 1.-.-.-), no gene assigned.
- 2 NADH + 2 H+ + Trinitrotoluene <=> H2O + 2 NAD + 2-Hydroxylamino-4,6-dinitrotoluene in the cytosol. rxn07832 (EC 1.-.-.-), no gene assigned.

Subsystem: Nitrotoluene degradation